ecModel_batch (SysBioChalmers/EnzymeConstrained_humanModels): Transport reactions (part 2 of 15)
Organism: Homo sapiens
3590 reactions and 330 genes.

- henicosanoic acid -> pmet_HMR_0308 in the extracellular. (arm), encoded by SLC27A1 or SLC27A3 or FABP5 or SLC27A4 or FABP6.
- 4.6296e-05 prot_Q6PCB7 [extracellular] + pmet_HMR_0308 [extracellular] -> henicosanoic acid [cytosol]. (No1), encoded by SLC27A1.
- 4.6296e-05 prot_Q5K4L6 [extracellular] + pmet_HMR_0308 [extracellular] -> henicosanoic acid [cytosol]. (No2), encoded by SLC27A3.
- 4.6296e-05 prot_Q01469 [extracellular] + pmet_HMR_0308 [extracellular] -> henicosanoic acid [cytosol]. (No3), encoded by FABP5.
- 4.6296e-05 prot_Q6P1M0 [extracellular] + pmet_HMR_0308 [extracellular] -> henicosanoic acid [cytosol]. (No4), encoded by SLC27A4.
- 4.6296e-05 prot_P51161 [extracellular] + pmet_HMR_0308 [extracellular] -> henicosanoic acid [cytosol]. (No5), encoded by FABP6.
- lauric acid -> pmet_HMR_0187 in the extracellular. (arm), encoded by SLC27A1 or SLC27A3 or FABP5 or SLC27A4 or FABP6.
- 4.6296e-05 prot_Q6PCB7 [extracellular] + pmet_HMR_0187 [extracellular] -> lauric acid [cytosol]. (No1), encoded by SLC27A1.
- ATP + H2O + lauric acid -> pmet_HMR_0190 in the cytosol. (arm), encoded by CA9 or NAE1 or AP1G1 or CA13.
- 6.6138e-11 prot_Q16790 [extracellular] + pmet_HMR_0190 [cytosol] -> ADP [cytosol] + lauric acid [extracellular] + Pi [cytosol]. (No1), encoded by CA9.
- 6.6138e-11 prot_Q13564 [extracellular] + pmet_HMR_0190 [cytosol] -> ADP [cytosol] + lauric acid [extracellular] + Pi [cytosol]. (No2), encoded by NAE1.
- pmet_HMR_0190 [cytosol] + 6.6138e-11 prot_O43747 [extracellular] -> ADP [cytosol] + lauric acid [extracellular] + Pi [cytosol]. (No3), encoded by AP1G1.
- 6.6138e-11 prot_Q8N1Q1 [extracellular] + pmet_HMR_0190 [cytosol] -> ADP [cytosol] + lauric acid [extracellular] + Pi [cytosol]. (No4), encoded by CA13.
- 4.6296e-05 prot_Q5K4L6 [extracellular] + pmet_HMR_0187 [extracellular] -> lauric acid [cytosol]. (No2), encoded by SLC27A3.
- 4.6296e-05 prot_Q01469 [extracellular] + pmet_HMR_0187 [extracellular] -> lauric acid [cytosol]. (No3), encoded by FABP5.
- 4.6296e-05 prot_Q6P1M0 [extracellular] + pmet_HMR_0187 [extracellular] -> lauric acid [cytosol]. (No4), encoded by SLC27A4.
- 4.6296e-05 prot_P51161 [extracellular] + pmet_HMR_0187 [extracellular] -> lauric acid [cytosol]. (No5), encoded by FABP6.
- lignocerate -> pmet_HMR_0330 in the extracellular. (arm), encoded by SLC27A1 or SLC27A3 or FABP5 or SLC27A4 or FABP6.
- 4.6296e-05 prot_Q6PCB7 [extracellular] + pmet_HMR_0330 [extracellular] -> lignocerate [cytosol]. (No1), encoded by SLC27A1.
- 4.6296e-05 prot_Q5K4L6 [extracellular] + pmet_HMR_0330 [extracellular] -> lignocerate [cytosol]. (No2), encoded by SLC27A3.
- 4.6296e-05 prot_Q01469 [extracellular] + pmet_HMR_0330 [extracellular] -> lignocerate [cytosol]. (No3), encoded by FABP5.
- 4.6296e-05 prot_Q6P1M0 [extracellular] + pmet_HMR_0330 [extracellular] -> lignocerate [cytosol]. (No4), encoded by SLC27A4.
- 4.6296e-05 prot_P51161 [extracellular] + pmet_HMR_0330 [extracellular] -> lignocerate [cytosol]. (No5), encoded by FABP6.
- lignocerate + Na+ -> pmet_HMR_8946 in the extracellular. (arm), encoded by SLC27A1 or SLC27A3 or SLC27A4.
- 4.6296e-05 prot_Q6PCB7 [extracellular] + pmet_HMR_8946 [extracellular] -> lignocerate [cytosol] + Na+ [cytosol]. (No1), encoded by SLC27A1.
- 4.6296e-05 prot_Q5K4L6 [extracellular] + pmet_HMR_8946 [extracellular] -> lignocerate [cytosol] + Na+ [cytosol]. (No2), encoded by SLC27A3.
- 4.6296e-05 prot_Q6P1M0 [extracellular] + pmet_HMR_8946 [extracellular] -> lignocerate [cytosol] + Na+ [cytosol]. (No3), encoded by SLC27A4.
- ATP [cytosol] + CoA [cytosol] + lignocerate [extracellular] -> pmet_LGNCFATPtc [cytosol]. Lignocerate Transport by FATP (arm), encoded by SLC27A1 or SLC27A2.
- 4.6296e-05 prot_Q6PCB7 [extracellular] + pmet_LGNCFATPtc [cytosol] -> AMP [cytosol] + PPi [cytosol] + tetracosanoyl-CoA [cytosol]. Lignocerate Transport by FATP (No1), encoded by SLC27A1.
- tetracosanoyl-CoA [cytosol] -> tetracosanoyl-CoA [peroxisome]. HMR_3019, encoded by ABCD1.
- tetracosanoyl-CoA [peroxisome] -> tetracosanoyl-CoA [cytosol]. (reversible), encoded by ABCD1.
- 0.0095785 prot_O14975 [extracellular] + pmet_LGNCFATPtc [cytosol] -> AMP [cytosol] + PPi [cytosol] + tetracosanoyl-CoA [cytosol]. Lignocerate Transport by FATP (No2), encoded by SLC27A2.
- linoleate -> pmet_HMR_0396 in the extracellular. (arm), encoded by SLC27A1 or SLC27A3 or FABP5 or SLC27A4 or FABP6.
- 4.6296e-05 prot_Q6PCB7 [extracellular] + pmet_HMR_0396 [extracellular] -> linoleate [cytosol]. (No1), encoded by SLC27A1.
- 4.6296e-05 prot_Q5K4L6 [extracellular] + pmet_HMR_0396 [extracellular] -> linoleate [cytosol]. (No2), encoded by SLC27A3.
- 4.6296e-05 prot_Q01469 [extracellular] + pmet_HMR_0396 [extracellular] -> linoleate [cytosol]. (No3), encoded by FABP5.
- 4.6296e-05 prot_Q6P1M0 [extracellular] + pmet_HMR_0396 [extracellular] -> linoleate [cytosol]. (No4), encoded by SLC27A4.
- 4.6296e-05 prot_P51161 [extracellular] + pmet_HMR_0396 [extracellular] -> linoleate [cytosol]. (No5), encoded by FABP6.
- cholesterol-ester pool [extracellular] -> cholesterol-ester pool [lysosome]. HMR 0019, encoded by SCARB1.
- phytanic acid [extracellular] -> phytanic acid [cytosol]. HMR_0440, no gene assigned.
- leukotriene C4 [cytosol] -> leukotriene C4 [extracellular]. HMR_1082, encoded by ABCC1.
- D-lactate [extracellular] + H+ [extracellular] -> D-lactate [cytosol] + H+ [cytosol]. HMR_3858, encoded by SLC16A6 or SLC16A7 or SLC16A3 or SLC16A1.
- D-lactate [cytosol] + H+ [cytosol] -> D-lactate [mitochondria] + H+ [mitochondria]. HMR_8513, encoded by SLC16A1.
- D-lactate [mitochondria] + H+ [mitochondria] -> D-lactate [cytosol] + H+ [cytosol]. (reversible), encoded by SLC16A1.
- Na+ [extracellular] + pantothenate [extracellular] -> Na+ [cytosol] + pantothenate [cytosol]. HMR_4721, encoded by SLC5A6.
- NH3 [cytosol] -> NH3 [extracellular]. HMR_4873, encoded by RHAG.
- H2O [cytosol] -> H2O [extracellular]. HMR_4885, encoded by AQP3 or AQP7B.
- O2 [cytosol] -> O2 [extracellular]. HMR_4896, no gene assigned.
- 3 Na+ [extracellular] + 2 Pi [extracellular] -> 3 Na+ [cytosol] + 2 Pi [cytosol]. HMR_4911, encoded by SLC20A1 or SLC20A2.
- 2 Na+ [extracellular] + Pi [extracellular] -> 2 Na+ [cytosol] + Pi [cytosol]. HMR_4912, encoded by SLC20A1 or SLC20A2.
- CO2 [cytosol] -> CO2 [extracellular]. HMR_4919, no gene assigned.
- glucosamine [extracellular] -> glucosamine [cytosol]. HMR_4996, encoded by SLC2A1.
- ascorbate [extracellular] + Na+ [extracellular] -> ascorbate [cytosol] + Na+ [cytosol]. HMR_5021, encoded by SLC23A2 or SLC23A1.
- LDL remnant [extracellular] -> LDL remnant [lysosome]. HMR_5237, no gene assigned.
- chylomicron remnant [extracellular] -> chylomicron remnant [lysosome]. HMR_5246, encoded by LDLR.
- ATP [cytosol] -> ATP [extracellular]. HMR_5303, no gene assigned.
- aspartate [extracellular] + Na+ [extracellular] -> aspartate [cytosol] + Na+ [cytosol]. HMR_5328, encoded by SLC25A20.
- 3-sulfinoalanine [mitochondria] + aspartate [cytosol] -> 3-sulfinoalanine [cytosol] + aspartate [mitochondria]. (reversible), encoded by SLC25A13 or SLC25A12.
- 3-sulfinoalanine [cytosol] + aspartate [mitochondria] -> 3-sulfinoalanine [mitochondria] + aspartate [cytosol]. HMR_3863, encoded by SLC25A13 or SLC25A12.
- 3-sulfinoalanine [mitochondria] + glutamate [cytosol] + H+ [inner mitochondria] -> 3-sulfinoalanine [cytosol] + glutamate [mitochondria] + H+ [mitochondria]. HMR 3864, encoded by SLC25A13 or SLC25A12.
- aspartate [mitochondria] + glutamate [cytosol] + H+ [inner mitochondria] -> aspartate [cytosol] + glutamate [mitochondria] + H+ [mitochondria]. HMR_3825, encoded by SLC25A13 or SLC25A12.
- H+ [extracellular] + Pi [extracellular] -> H+ [cytosol] + Pi [cytosol]. HMR_5413, encoded by SLC20A1 or SLC20A2.
- H+ [cytosol] + Na+ [extracellular] -> H+ [extracellular] + Na+ [cytosol]. HMR_5430, encoded by SLC9A1 or SLC9A5 or SLC9A9.
- ATP [cytosol] + H2O [cytosol] + urate [cytosol] -> ADP [cytosol] + Pi [cytosol] + urate [extracellular]. HMR_5446, encoded by ABCC4.
- 2 Na+ [extracellular] + taurine [extracellular] -> 2 Na+ [cytosol] + taurine [cytosol]. HMR_5451, encoded by SLC6A6.
- taurine [cytosol] -> taurine [peroxisome]. HMR_4986, encoded by SLC6A6.
- taurine [peroxisome] -> taurine [cytosol]. (reversible), encoded by SLC6A6.
- Na+ [cytosol] + taurine [cytosol] -> Na+ [peroxisome] + taurine [peroxisome]. HMR_5452, encoded by SLC6A6.
- Na+ [peroxisome] + taurine [peroxisome] -> Na+ [cytosol] + taurine [cytosol]. (reversible), encoded by SLC6A6.
- citrate [extracellular] + 3 Na+ [extracellular] -> citrate [cytosol] + 3 Na+ [cytosol]. HMR_5996, encoded by SLC7A6.
- citrate [cytosol] + isocitrate [mitochondria] -> citrate [mitochondria] + isocitrate [cytosol]. HMR_4972, encoded by SLC25A1.
- citrate [mitochondria] + H+ [mitochondria] + malate [cytosol] -> citrate [cytosol] + H+ [cytosol] + malate [mitochondria]. HMR 4964, encoded by SLC25A1.
- AKG [mitochondria] + citrate [cytosol] + H+ [cytosol] -> AKG [cytosol] + citrate [mitochondria] + H+ [mitochondria]. HMR_6286, encoded by SLC25A1.
- AKG [cytosol] + pyruvate [extracellular] -> AKG [extracellular] + pyruvate [cytosol]. HMR_6014, encoded by SLC16A6 or SLC16A7 or SLC16A3 or SLC16A1.
- AKG [extracellular] + Na+ [extracellular] -> AKG [cytosol] + Na+ [cytosol]. HMR_4933, encoded by SLC25A19.
- acetate [extracellular] + AKG [cytosol] -> acetate [cytosol] + AKG [extracellular]. HMR_6022, encoded by SLC16A6 or SLC16A7 or SLC16A3 or SLC16A1.
- acetate [cytosol] + acetoacetate [extracellular] -> acetate [extracellular] + acetoacetate [cytosol]. HMR_6001, encoded by SLC16A6 or SLC16A7 or SLC16A3 or SLC16A1.
- acetate [extracellular] + H+ [extracellular] -> acetate [cytosol] + H+ [cytosol]. HMR_4935, encoded by SLC16A6 or SLC16A7 or SLC16A3 or SLC16A1.
- acetate [cytosol] + pyruvate [extracellular] -> acetate [extracellular] + pyruvate [cytosol]. HMR_6015, encoded by SLC16A6 or SLC16A7 or SLC16A3 or SLC16A1.
- 2-hydroxybutyrate [cytosol] + acetate [extracellular] -> 2-hydroxybutyrate [extracellular] + acetate [cytosol]. HMR_6008, encoded by SLC16A6 or SLC16A7 or SLC16A3 or SLC16A1.
- (R)-3-hydroxybutanoate [cytosol] + 2-hydroxybutyrate [extracellular] -> (R)-3-hydroxybutanoate [extracellular] + 2-hydroxybutyrate [cytosol]. HMR_6054, encoded by SLC16A6 or SLC16A7 or SLC16A3 or SLC16A1.
- (R)-3-hydroxybutanoate [extracellular] + H+ [extracellular] -> (R)-3-hydroxybutanoate [cytosol] + H+ [cytosol]. HMR_5018, encoded by SLC16A6 or SLC16A7 or SLC16A3 or SLC16A1.
- (R)-3-hydroxybutanoate [cytosol] + pyruvate [extracellular] -> (R)-3-hydroxybutanoate [extracellular] + pyruvate [cytosol]. HMR_6021, encoded by SLC16A6 or SLC16A7 or SLC16A3 or SLC16A1.
- (R)-3-hydroxybutanoate [extracellular] + pyruvate [cytosol] -> (R)-3-hydroxybutanoate [cytosol] + pyruvate [extracellular]. (reversible), encoded by SLC16A6 or SLC16A7 or SLC16A3 or SLC16A1.
- (R)-3-hydroxybutanoate [cytosol] + AKG [extracellular] -> (R)-3-hydroxybutanoate [extracellular] + AKG [cytosol]. HMR_6029, encoded by SLC16A6 or SLC16A7 or SLC16A3 or SLC16A1.
- (R)-3-hydroxybutanoate [extracellular] + AKG [cytosol] -> (R)-3-hydroxybutanoate [cytosol] + AKG [extracellular]. (reversible), encoded by SLC16A6 or SLC16A7 or SLC16A3 or SLC16A1.
- (R)-3-hydroxybutanoate [cytosol] + acetate [extracellular] -> (R)-3-hydroxybutanoate [extracellular] + acetate [cytosol]. HMR_6036, encoded by SLC16A6 or SLC16A7 or SLC16A3 or SLC16A1.
- (R)-3-hydroxybutanoate [extracellular] + acetate [cytosol] -> (R)-3-hydroxybutanoate [cytosol] + acetate [extracellular]. (reversible), encoded by SLC16A6 or SLC16A7 or SLC16A3 or SLC16A1.
- (R)-3-hydroxybutanoate [cytosol] + formate [extracellular] -> (R)-3-hydroxybutanoate [extracellular] + formate [cytosol]. HMR_6041, encoded by SLC16A6 or SLC16A7 or SLC16A3 or SLC16A1.
- (R)-3-hydroxybutanoate [extracellular] + formate [cytosol] -> (R)-3-hydroxybutanoate [cytosol] + formate [extracellular]. (reversible), encoded by SLC16A6 or SLC16A7 or SLC16A3 or SLC16A1.
- (R)-3-hydroxybutanoate [cytosol] + propanoate [extracellular] -> (R)-3-hydroxybutanoate [extracellular] + propanoate [cytosol]. HMR_6045, encoded by SLC16A6 or SLC16A7 or SLC16A3 or SLC16A1.
- (R)-3-hydroxybutanoate [extracellular] + propanoate [cytosol] -> (R)-3-hydroxybutanoate [cytosol] + propanoate [extracellular]. (reversible), encoded by SLC16A6 or SLC16A7 or SLC16A3 or SLC16A1.
- (R)-3-hydroxybutanoate [cytosol] + acetoacetate [extracellular] -> (R)-3-hydroxybutanoate [extracellular] + acetoacetate [cytosol]. HMR_6047, encoded by SLC16A6 or SLC16A7 or SLC16A3 or SLC16A1.
- (R)-3-hydroxybutanoate [extracellular] + acetoacetate [cytosol] -> (R)-3-hydroxybutanoate [cytosol] + acetoacetate [extracellular]. (reversible), encoded by SLC16A6 or SLC16A7 or SLC16A3 or SLC16A1.
- (R)-3-hydroxybutanoate [cytosol] + L-lactate [extracellular] -> (R)-3-hydroxybutanoate [extracellular] + L-lactate [cytosol]. HMR_6050, encoded by SLC16A6 or SLC16A7 or SLC16A3 or SLC16A1.
- (R)-3-hydroxybutanoate [extracellular] + L-lactate [cytosol] -> (R)-3-hydroxybutanoate [cytosol] + L-lactate [extracellular]. (reversible), encoded by SLC16A6 or SLC16A7 or SLC16A3 or SLC16A1.
- (R)-3-hydroxybutanoate [cytosol] + butyrate [extracellular] -> (R)-3-hydroxybutanoate [extracellular] + butyrate [cytosol]. HMR_6052, encoded by SLC16A6 or SLC16A7 or SLC16A3 or SLC16A1.
- (R)-3-hydroxybutanoate [extracellular] + butyrate [cytosol] -> (R)-3-hydroxybutanoate [cytosol] + butyrate [extracellular]. (reversible), encoded by SLC16A6 or SLC16A7 or SLC16A3 or SLC16A1.
- (R)-3-hydroxybutanoate [cytosol] + retinoate [extracellular] -> (R)-3-hydroxybutanoate [extracellular] + retinoate [cytosol]. HMR_6053, encoded by SLC16A6 or SLC16A7 or SLC16A3 or SLC16A1.
- (R)-3-hydroxybutanoate [extracellular] + retinoate [cytosol] -> (R)-3-hydroxybutanoate [cytosol] + retinoate [extracellular]. (reversible), encoded by SLC16A6 or SLC16A7 or SLC16A3 or SLC16A1.
- (R)-3-hydroxybutanoate [cytosol] + H+ [cytosol] -> (R)-3-hydroxybutanoate [mitochondria] + H+ [mitochondria]. HMR_5016, encoded by SLC16A1.
- acetoacetate [cytosol] + retinoate [extracellular] -> acetoacetate [extracellular] + retinoate [cytosol]. HMR_6005, encoded by SLC16A6 or SLC16A7 or SLC16A3 or SLC16A1.
- acetoacetate [extracellular] + H+ [extracellular] -> acetoacetate [cytosol] + H+ [cytosol]. HMR_4976, encoded by SLC16A6 or SLC16A7 or SLC16A3 or SLC16A1.
- acetoacetate [cytosol] + pyruvate [extracellular] -> acetoacetate [extracellular] + pyruvate [cytosol]. HMR_6000, encoded by SLC16A6 or SLC16A7 or SLC16A3 or SLC16A1.
- acetoacetate [extracellular] + L-lactate [cytosol] -> acetoacetate [cytosol] + L-lactate [extracellular]. HMR_6004, encoded by SLC16A6 or SLC16A7 or SLC16A3 or SLC16A1.
- acetoacetate [cytosol] + formate [extracellular] -> acetoacetate [extracellular] + formate [cytosol]. HMR_6002, encoded by SLC16A6 or SLC16A7 or SLC16A3 or SLC16A1.
- 2-hydroxybutyrate [cytosol] + acetoacetate [extracellular] -> 2-hydroxybutyrate [extracellular] + acetoacetate [cytosol]. HMR_6006, encoded by SLC16A6 or SLC16A7 or SLC16A3 or SLC16A1.
- 2-hydroxybutyrate [extracellular] + H+ [extracellular] -> 2-hydroxybutyrate [cytosol] + H+ [cytosol]. HMR_8075, encoded by SLC16A7 or SLC16A3 or SLC16A1.
- 2-hydroxybutyrate [cytosol] + pyruvate [extracellular] -> 2-hydroxybutyrate [extracellular] + pyruvate [cytosol]. HMR_6007, encoded by SLC16A6 or SLC16A7 or SLC16A3 or SLC16A1.
- 2-hydroxybutyrate [extracellular] + acetoacetate [cytosol] -> 2-hydroxybutyrate [cytosol] + acetoacetate [extracellular]. (reversible), encoded by SLC16A6 or SLC16A7 or SLC16A3 or SLC16A1.
- 2-hydroxybutyrate [cytosol] + formate [extracellular] -> 2-hydroxybutyrate [extracellular] + formate [cytosol]. HMR_6009, encoded by SLC16A6 or SLC16A7 or SLC16A3 or SLC16A1.
- 2-hydroxybutyrate [extracellular] + pyruvate [cytosol] -> 2-hydroxybutyrate [cytosol] + pyruvate [extracellular]. (reversible), encoded by SLC16A6 or SLC16A7 or SLC16A3 or SLC16A1.
- 2-hydroxybutyrate [cytosol] + propanoate [extracellular] -> 2-hydroxybutyrate [extracellular] + propanoate [cytosol]. HMR_6010, encoded by SLC16A6 or SLC16A7 or SLC16A3 or SLC16A1.
- 2-hydroxybutyrate [extracellular] + acetate [cytosol] -> 2-hydroxybutyrate [cytosol] + acetate [extracellular]. (reversible), encoded by SLC16A6 or SLC16A7 or SLC16A3 or SLC16A1.
- 2-hydroxybutyrate [cytosol] + L-lactate [extracellular] -> 2-hydroxybutyrate [extracellular] + L-lactate [cytosol]. HMR_6011, encoded by SLC16A6 or SLC16A7 or SLC16A3 or SLC16A1.
- 2-hydroxybutyrate [extracellular] + formate [cytosol] -> 2-hydroxybutyrate [cytosol] + formate [extracellular]. (reversible), encoded by SLC16A6 or SLC16A7 or SLC16A3 or SLC16A1.
- 2-hydroxybutyrate [cytosol] + butyrate [extracellular] -> 2-hydroxybutyrate [extracellular] + butyrate [cytosol]. HMR_6012, encoded by SLC16A6 or SLC16A7 or SLC16A3 or SLC16A1.
- 2-hydroxybutyrate [extracellular] + propanoate [cytosol] -> 2-hydroxybutyrate [cytosol] + propanoate [extracellular]. (reversible), encoded by SLC16A6 or SLC16A7 or SLC16A3 or SLC16A1.
- 2-hydroxybutyrate [cytosol] + retinoate [extracellular] -> 2-hydroxybutyrate [extracellular] + retinoate [cytosol]. HMR_6013, encoded by SLC16A6 or SLC16A7 or SLC16A3 or SLC16A1.
- 2-hydroxybutyrate [extracellular] + L-lactate [cytosol] -> 2-hydroxybutyrate [cytosol] + L-lactate [extracellular]. (reversible), encoded by SLC16A6 or SLC16A7 or SLC16A3 or SLC16A1.
- 2-hydroxybutyrate [cytosol] + AKG [extracellular] -> 2-hydroxybutyrate [extracellular] + AKG [cytosol]. HMR_6030, encoded by SLC16A6 or SLC16A7 or SLC16A3 or SLC16A1.
- 2-hydroxybutyrate [extracellular] + butyrate [cytosol] -> 2-hydroxybutyrate [cytosol] + butyrate [extracellular]. (reversible), encoded by SLC16A6 or SLC16A7 or SLC16A3 or SLC16A1.
- (R)-3-hydroxybutanoate [extracellular] + 2-hydroxybutyrate [cytosol] -> (R)-3-hydroxybutanoate [cytosol] + 2-hydroxybutyrate [extracellular]. (reversible), encoded by SLC16A6 or SLC16A7 or SLC16A3 or SLC16A1.
- 2-hydroxybutyrate [extracellular] + retinoate [cytosol] -> 2-hydroxybutyrate [cytosol] + retinoate [extracellular]. (reversible), encoded by SLC16A6 or SLC16A7 or SLC16A3 or SLC16A1.
- pyruvate [cytosol] + retinoate [extracellular] -> pyruvate [extracellular] + retinoate [cytosol]. HMR_6020, encoded by SLC16A6 or SLC16A7 or SLC16A3 or SLC16A1.
- H+ [extracellular] + pyruvate [extracellular] -> H+ [cytosol] + pyruvate [cytosol]. HMR_4928, encoded by SLC16A6 or SLC16A7 or SLC16A3 or SLC16A1.
- H+ [cytosol] + pyruvate [cytosol] -> H+ [mitochondria] + pyruvate [mitochondria]. HMR_4926, encoded by MPC1 or MPC2.
- H+ [cytosol] + pyruvate [cytosol] -> H+ [peroxisome] + pyruvate [peroxisome]. HMR_4930, encoded by SLC16A6 or SLC16A7 or SLC16A3 or SLC16A1.
- H+ [peroxisome] + pyruvate [peroxisome] -> H+ [cytosol] + pyruvate [cytosol]. (reversible), encoded by SLC16A6 or SLC16A7 or SLC16A3 or SLC16A1.
- acetoacetate [extracellular] + pyruvate [cytosol] -> acetoacetate [cytosol] + pyruvate [extracellular]. (reversible), encoded by SLC16A6 or SLC16A7 or SLC16A3 or SLC16A1.
- acetoacetate [cytosol] + propanoate [extracellular] -> acetoacetate [extracellular] + propanoate [cytosol]. HMR_6003, encoded by SLC16A6 or SLC16A7 or SLC16A3 or SLC16A1.
- acetoacetate [extracellular] + AKG [cytosol] -> acetoacetate [cytosol] + AKG [extracellular]. HMR_6025, encoded by SLC16A6 or SLC16A7 or SLC16A3 or SLC16A1.
- acetoacetate [cytosol] + butyrate [extracellular] -> acetoacetate [extracellular] + butyrate [cytosol]. HMR_6046, encoded by SLC16A6 or SLC16A7 or SLC16A3 or SLC16A1.
- acetoacetate [extracellular] + formate [cytosol] -> acetoacetate [cytosol] + formate [extracellular]. (reversible), encoded by SLC16A6 or SLC16A7 or SLC16A3 or SLC16A1.
- acetoacetate [cytosol] + H+ [cytosol] -> acetoacetate [mitochondria] + H+ [mitochondria]. HMR_4977, encoded by SLC16A1.
- acetate [extracellular] + acetoacetate [cytosol] -> acetate [cytosol] + acetoacetate [extracellular]. (reversible), encoded by SLC16A6 or SLC16A7 or SLC16A3 or SLC16A1.
- acetate [cytosol] + formate [extracellular] -> acetate [extracellular] + formate [cytosol]. HMR_6031, encoded by SLC16A6 or SLC16A7 or SLC16A3 or SLC16A1.
- acetate [extracellular] + L-lactate [cytosol] -> acetate [cytosol] + L-lactate [extracellular]. HMR_6033, encoded by SLC16A6 or SLC16A7 or SLC16A3 or SLC16A1.
- acetate [cytosol] + propanoate [extracellular] -> acetate [extracellular] + propanoate [cytosol]. HMR_6032, encoded by SLC16A6 or SLC16A7 or SLC16A3 or SLC16A1.
- acetate [extracellular] + pyruvate [cytosol] -> acetate [cytosol] + pyruvate [extracellular]. (reversible), encoded by SLC16A6 or SLC16A7 or SLC16A3 or SLC16A1.
- acetate [cytosol] + butyrate [extracellular] -> acetate [extracellular] + butyrate [cytosol]. HMR_6034, encoded by SLC16A6 or SLC16A7 or SLC16A3 or SLC16A1.
- acetate [extracellular] + formate [cytosol] -> acetate [cytosol] + formate [extracellular]. (reversible), encoded by SLC16A6 or SLC16A7 or SLC16A3 or SLC16A1.
- acetate [cytosol] + retinoate [extracellular] -> acetate [extracellular] + retinoate [cytosol]. HMR_6035, encoded by SLC16A6 or SLC16A7 or SLC16A3 or SLC16A1.
- acetate [extracellular] + propanoate [cytosol] -> acetate [cytosol] + propanoate [extracellular]. (reversible), encoded by SLC16A6 or SLC16A7 or SLC16A3 or SLC16A1.
- acetate [cytosol] -> acetate [Golgi apparatus]. HMR_8496, encoded by SLC16A9.
- acetate [Golgi apparatus] -> acetate [cytosol]. (reversible), encoded by SLC16A9.
- acetate [cytosol] + AKG [extracellular] -> acetate [extracellular] + AKG [cytosol]. (reversible), encoded by SLC16A6 or SLC16A7 or SLC16A3 or SLC16A1.
- acetate [extracellular] + butyrate [cytosol] -> acetate [cytosol] + butyrate [extracellular]. (reversible), encoded by SLC16A6 or SLC16A7 or SLC16A3 or SLC16A1.
- acetate [cytosol] + L-lactate [extracellular] -> acetate [extracellular] + L-lactate [cytosol]. (reversible), encoded by SLC16A6 or SLC16A7 or SLC16A3 or SLC16A1.
- acetate [extracellular] + retinoate [cytosol] -> acetate [cytosol] + retinoate [extracellular]. (reversible), encoded by SLC16A6 or SLC16A7 or SLC16A3 or SLC16A1.
- AKG [cytosol] + retinoate [extracellular] -> AKG [extracellular] + retinoate [cytosol]. HMR_6028, encoded by SLC16A6 or SLC16A7 or SLC16A3 or SLC16A1.
- 2-oxoadipate [cytosol] + AKG [extracellular] -> AKG [cytosol] + 2-oxoadipate [extracellular]. Transport of 2-Oxoadipate by Alpha-Ketoglutarate Antiport (EC 3.1.1.4), no gene assigned.
- AKG [cytosol] + 2-oxoadipate [extracellular] -> 2-oxoadipate [cytosol] + AKG [extracellular]. Transport of 2-Oxoadipate by Alpha-Ketoglutarate Antiport (reversible) (EC 3.1.1.4), no gene assigned.
- 2-oxoadipate [cytosol] + AKG [mitochondria] -> 2-oxoadipate [mitochondria] + AKG [cytosol]. HMR_4237, encoded by SLC25A21.
- 2-oxoadipate [mitochondria] + AKG [cytosol] -> 2-oxoadipate [cytosol] + AKG [mitochondria]. (reversible), encoded by SLC25A21.
- AKG [mitochondria] + H+ [cytosol] + isocitrate [cytosol] -> AKG [cytosol] + H+ [mitochondria] + isocitrate [mitochondria]. HMR_6289, encoded by SLC25A1.
- AKG [cytosol] + formate [extracellular] -> AKG [extracellular] + formate [cytosol]. HMR_6023, encoded by SLC16A6 or SLC16A7 or SLC16A3 or SLC16A1.
- AKG [extracellular] + pyruvate [cytosol] -> AKG [cytosol] + pyruvate [extracellular]. (reversible), encoded by SLC16A6 or SLC16A7 or SLC16A3 or SLC16A1.
- AKG [cytosol] + propanoate [extracellular] -> AKG [extracellular] + propanoate [cytosol]. HMR_6024, encoded by SLC16A6 or SLC16A7 or SLC16A3 or SLC16A1.
- AKG [extracellular] + formate [cytosol] -> AKG [cytosol] + formate [extracellular]. (reversible), encoded by SLC16A6 or SLC16A7 or SLC16A3 or SLC16A1.
- AKG [cytosol] + L-lactate [extracellular] -> AKG [extracellular] + L-lactate [cytosol]. HMR_6026, encoded by SLC16A6 or SLC16A7 or SLC16A3 or SLC16A1.
- AKG [extracellular] + propanoate [cytosol] -> AKG [cytosol] + propanoate [extracellular]. (reversible), encoded by SLC16A6 or SLC16A7 or SLC16A3 or SLC16A1.
- AKG [cytosol] + butyrate [extracellular] -> AKG [extracellular] + butyrate [cytosol]. HMR_6027, encoded by SLC16A6 or SLC16A7 or SLC16A3 or SLC16A1.
- acetoacetate [cytosol] + AKG [extracellular] -> acetoacetate [extracellular] + AKG [cytosol]. (reversible), encoded by SLC16A6 or SLC16A7 or SLC16A3 or SLC16A1.
- acetoacetate [extracellular] + propanoate [cytosol] -> acetoacetate [cytosol] + propanoate [extracellular]. (reversible), encoded by SLC16A6 or SLC16A7 or SLC16A3 or SLC16A1.
- acetoacetate [cytosol] + L-lactate [extracellular] -> acetoacetate [extracellular] + L-lactate [cytosol]. (reversible), encoded by SLC16A6 or SLC16A7 or SLC16A3 or SLC16A1.
- acetoacetate [extracellular] + retinoate [cytosol] -> acetoacetate [cytosol] + retinoate [extracellular]. (reversible), encoded by SLC16A6 or SLC16A7 or SLC16A3 or SLC16A1.
- formate [cytosol] + retinoate [extracellular] -> formate [extracellular] + retinoate [cytosol]. HMR_6040, encoded by SLC16A6 or SLC16A7 or SLC16A3 or SLC16A1.
- formate [extracellular] + L-lactate [cytosol] -> formate [cytosol] + L-lactate [extracellular]. HMR_6038, encoded by SLC16A6 or SLC16A7 or SLC16A3 or SLC16A1.
- formate [cytosol] + pyruvate [extracellular] -> formate [extracellular] + pyruvate [cytosol]. HMR_6016, encoded by SLC16A6 or SLC16A7 or SLC16A3 or SLC16A1.
- butyrate [cytosol] + formate [extracellular] -> butyrate [extracellular] + formate [cytosol]. HMR_6039, encoded by SLC16A6 or SLC16A7 or SLC16A3 or SLC16A1.
- butyrate [extracellular] + L-lactate [cytosol] -> butyrate [cytosol] + L-lactate [extracellular]. HMR_6048, encoded by SLC16A6 or SLC16A7 or SLC16A3 or SLC16A1.
- butyrate [cytosol] + pyruvate [extracellular] -> butyrate [extracellular] + pyruvate [cytosol]. HMR_6019, encoded by SLC16A6 or SLC16A7 or SLC16A3 or SLC16A1.
- butyrate [extracellular] + H+ [extracellular] -> butyrate [cytosol] + H+ [cytosol]. Butyrate Transport via Proton Symport, Reversible, encoded by SLC16A1.
- butyrate [cytosol] + propanoate [extracellular] -> butyrate [extracellular] + propanoate [cytosol]. HMR_6043, encoded by SLC16A6 or SLC16A7 or SLC16A3 or SLC16A1.
- butyrate [extracellular] + pyruvate [cytosol] -> butyrate [cytosol] + pyruvate [extracellular]. (reversible), encoded by SLC16A6 or SLC16A7 or SLC16A3 or SLC16A1.
- butyrate [cytosol] + retinoate [extracellular] -> butyrate [extracellular] + retinoate [cytosol]. HMR_6051, encoded by SLC16A6 or SLC16A7 or SLC16A3 or SLC16A1.
- butyrate [extracellular] + formate [cytosol] -> butyrate [cytosol] + formate [extracellular]. (reversible), encoded by SLC16A6 or SLC16A7 or SLC16A3 or SLC16A1.
- butyrate [cytosol] + H+ [cytosol] -> H+ [mitochondria] + butyrate [mitochondria]. Butyrate Mitochondrial Transport via Proton Symport, Reversible, encoded by SLC16A1.
- H+ [mitochondria] + butyrate [mitochondria] -> butyrate [cytosol] + H+ [cytosol]. Butyrate Mitochondrial Transport via Proton Symport, Reversible (reversible), encoded by SLC16A1.
- AKG [extracellular] + butyrate [cytosol] -> AKG [cytosol] + butyrate [extracellular]. (reversible), encoded by SLC16A6 or SLC16A7 or SLC16A3 or SLC16A1.
- AKG [cytosol] + succinate [mitochondria] -> AKG [mitochondria] + succinate [cytosol]. HMR_4851, encoded by SLC25A10.
- AKG [mitochondria] + cis-aconitate [cytosol] + H+ [cytosol] -> AKG [cytosol] + cis-aconitate [mitochondria] + H+ [mitochondria]. HMR_6293, encoded by SLC25A1.
- AKG [cytosol] + malate [mitochondria] -> AKG [mitochondria] + malate [cytosol]. HMR_4852, encoded by SLC25A11.
- AKG [mitochondria] + succinate [cytosol] -> AKG [cytosol] + succinate [mitochondria]. (reversible), encoded by SLC25A10.
- AKG [cytosol] + Pi [mitochondria] -> AKG [mitochondria] + Pi [cytosol]. HMR_6330, encoded by SLC25A10.
- AKG [mitochondria] + malate [cytosol] -> AKG [cytosol] + malate [mitochondria]. (reversible), encoded by SLC25A11.
- AKG [cytosol] + GSH [mitochondria] -> AKG [mitochondria] + GSH [cytosol]. HMR_6391, encoded by SLC25A11.
- AKG [mitochondria] + Pi [cytosol] -> AKG [cytosol] + Pi [mitochondria]. (reversible), encoded by SLC25A10.
- AKG [cytosol] + isocitrate [peroxisome] -> AKG [peroxisome] + isocitrate [cytosol]. HMR_0713, encoded by HIF1A.
- H+ [cytosol] + isocitrate [cytosol] + succinate [mitochondria] -> H+ [mitochondria] + isocitrate [mitochondria] + succinate [cytosol]. HMR_6290, encoded by SLC25A1.
- cis-aconitate [cytosol] + isocitrate [mitochondria] -> cis-aconitate [mitochondria] + isocitrate [cytosol]. HMR_6277, encoded by SLC25A1.
- cis-aconitate [mitochondria] + PEP [cytosol] -> cis-aconitate [cytosol] + PEP [mitochondria]. HMR_6298, encoded by SLC25A1.
- cis-aconitate [cytosol] + citrate [mitochondria] -> cis-aconitate [mitochondria] + citrate [cytosol]. HMR_6276, encoded by SLC25A1.
- AKG [cytosol] + cis-aconitate [mitochondria] -> AKG [mitochondria] + cis-aconitate [cytosol]. Mitochondrial Carrier (Mc) Tcdb:2.A.29.7.2, encoded by SLC25A1.
- AKG [mitochondria] + GSH [cytosol] -> AKG [cytosol] + GSH [mitochondria]. (reversible), encoded by SLC25A11.
- AKG [cytosol] + isocitrate [mitochondria] -> AKG [mitochondria] + isocitrate [cytosol]. Mitochondrial Carrier (Mc) Tcdb:2.A.29.7.2, encoded by SLC25A1.
- AKG [mitochondria] + isocitrate [cytosol] -> AKG [cytosol] + isocitrate [mitochondria]. Mitochondrial Carrier (Mc) Tcdb:2.A.29.7.2 (reversible), encoded by SLC25A1.
- AKG [cytosol] + citrate [mitochondria] -> AKG [mitochondria] + citrate [cytosol]. Mitochondrial Carrier (Mc) Tcdb:2.A.29.7.2, encoded by SLC25A1.
- AKG [mitochondria] + citrate [cytosol] -> AKG [cytosol] + citrate [mitochondria]. Mitochondrial Carrier (Mc) Tcdb:2.A.29.7.2 (reversible), encoded by SLC25A1.
- AKG [cytosol] + 5-hydroxytryptophol [extracellular] -> 5-hydroxytryptophol [cytosol] + AKG [extracellular]. Transport by Oat1/Oat3 into Extracellular Space, encoded by SLC22A8.
- 5-hydroxytryptophol [cytosol] + AKG [extracellular] -> AKG [cytosol] + 5-hydroxytryptophol [extracellular]. Transport by Oat1/Oat3 into Extracellular Space (reversible), encoded by SLC22A8.
- 2-hydroxybutyrate [extracellular] + AKG [cytosol] -> 2-hydroxybutyrate [cytosol] + AKG [extracellular]. (reversible), encoded by SLC16A6 or SLC16A7 or SLC16A3 or SLC16A1.
- AKG [extracellular] + L-lactate [cytosol] -> AKG [cytosol] + L-lactate [extracellular]. (reversible), encoded by SLC16A6 or SLC16A7 or SLC16A3 or SLC16A1.
- H+ [extracellular] + L-lactate [extracellular] -> H+ [cytosol] + L-lactate [cytosol]. HMR_5998, encoded by SLC16A6 or SLC16A7 or SLC16A3 or SLC16A1.
- L-lactate [cytosol] + pyruvate [extracellular] -> L-lactate [extracellular] + pyruvate [cytosol]. HMR_6018, encoded by SLC16A6 or SLC16A7 or SLC16A3 or SLC16A1.
- L-lactate [extracellular] + pyruvate [cytosol] -> L-lactate [cytosol] + pyruvate [extracellular]. (reversible), encoded by SLC16A6 or SLC16A7 or SLC16A3 or SLC16A1.
- L-lactate [cytosol] + propanoate [extracellular] -> L-lactate [extracellular] + propanoate [cytosol]. HMR_6042, encoded by SLC16A6 or SLC16A7 or SLC16A3 or SLC16A1.
- formate [cytosol] + L-lactate [extracellular] -> formate [extracellular] + L-lactate [cytosol]. (reversible), encoded by SLC16A6 or SLC16A7 or SLC16A3 or SLC16A1.
- formate [extracellular] + pyruvate [cytosol] -> formate [cytosol] + pyruvate [extracellular]. (reversible), encoded by SLC16A6 or SLC16A7 or SLC16A3 or SLC16A1.
- formate [cytosol] + propanoate [extracellular] -> formate [extracellular] + propanoate [cytosol]. HMR_6037, encoded by SLC16A6 or SLC16A7 or SLC16A3 or SLC16A1.
- formate [extracellular] + propanoate [cytosol] -> formate [cytosol] + propanoate [extracellular]. (reversible), encoded by SLC16A6 or SLC16A7 or SLC16A3 or SLC16A1.
- 2 chloride [extracellular] + formate [cytosol] -> 2 chloride [cytosol] + formate [extracellular]. HMR_8670, encoded by SLC26A6.
- chloride [cytosol] + K+ [cytosol] -> chloride [extracellular] + K+ [extracellular]. HMR_5990, encoded by SLC12A7 or SLC12A4 or SLC12A6.
- 2 chloride [extracellular] + K+ [extracellular] + Na+ [extracellular] -> 2 chloride [cytosol] + K+ [cytosol] + Na+ [cytosol]. HMR_4956, encoded by SLC12A2.
- chloride [extracellular] + 2 Na+ [extracellular] + taurine [extracellular] -> chloride [cytosol] + 2 Na+ [cytosol] + taurine [cytosol]. HMR_5454, encoded by SLC6A6.
- chloride [extracellular] + glycine [extracellular] + 2 Na+ [extracellular] -> chloride [cytosol] + glycine [cytosol] + 2 Na+ [cytosol]. HMR_5455, encoded by SLC6A9 or SLC6A14.
- glycine [cytosol] + serine [extracellular] -> glycine [extracellular] + serine [cytosol]. HMR_5460, encoded by SLC7A5 or SLC3A2.
- glycine [extracellular] -> glycine [cytosol]. HMR_5076, encoded by (SLC7A8 and SLC3A2) or SLC7A5 or SLC36A1 or SLC7A1 or SLC43A1 or SLC7A7 or SLC43A2.
- glycine [cytosol] + methionine [extracellular] -> glycine [extracellular] + methionine [cytosol]. HMR_5461, encoded by SLC7A5.
- glycine [extracellular] + Na+ [extracellular] -> glycine [cytosol] + Na+ [cytosol]. HMR_5320, encoded by SLC38A1 or SLC38A2 or SLC6A14.
- glycine [cytosol] + tryptophan [extracellular] -> glycine [extracellular] + tryptophan [cytosol]. HMR_5462, encoded by SLC7A5.
- alanine [cytosol] + glycine [extracellular] -> alanine [extracellular] + glycine [cytosol]. HMR_5458, encoded by SLC7A5 or SLC3A2.
- alanine [extracellular] -> alanine [cytosol]. HMR_5077, encoded by (SLC7A8 and SLC3A2) or SLC7A5 or SLC36A1 or SLC7A1 or SLC43A1 or SLC7A7 or SLC43A2.
- alanine [cytosol] + glutamine [extracellular] -> alanine [extracellular] + glutamine [cytosol]. HMR_5473, encoded by SLC7A5 or SLC3A2.
- alanine [extracellular] + Na+ [extracellular] -> alanine [cytosol] + Na+ [cytosol]. HMR_5305, encoded by SLC6A15 or SLC1A5 or SLC38A1 or SLC1A4 or SLC38A2 or SLC7A1 or SLC6A14.
- alanine [cytosol] + serine [extracellular] -> alanine [extracellular] + serine [cytosol]. HMR_5474, encoded by SLC7A5.
- alanine [extracellular] + H+ [cytosol] + 2 Na+ [extracellular] -> alanine [cytosol] + H+ [extracellular] + 2 Na+ [cytosol]. HMR_5307, encoded by SLC38A5.
- alanine [cytosol] + methionine [extracellular] -> alanine [extracellular] + methionine [cytosol]. HMR_5475, encoded by SLC7A5.
- alanine [extracellular] + glycine [cytosol] + Na+ [extracellular] -> alanine [cytosol] + glycine [extracellular] + Na+ [cytosol]. HMR_5602, encoded by SLC7A6 or SLC7A5.
- alanine [cytosol] + tryptophan [extracellular] -> alanine [extracellular] + tryptophan [cytosol]. HMR_5476, encoded by SLC7A5.
- alanine [extracellular] + glutamine [cytosol] + Na+ [extracellular] -> alanine [cytosol] + glutamine [extracellular] + Na+ [cytosol]. HMR_5603, encoded by SLC7A6 or SLC1A5.
- alanine [cytosol] + phenylalanine [extracellular] -> alanine [extracellular] + phenylalanine [cytosol]. HMR_5477, encoded by SLC7A5.
- alanine [extracellular] + Na+ [extracellular] + serine [cytosol] -> alanine [cytosol] + Na+ [cytosol] + serine [extracellular]. HMR_5604, encoded by SLC7A6 or SLC1A5 or SLC1A4.
- alanine [cytosol] + tyrosine [extracellular] -> alanine [extracellular] + tyrosine [cytosol]. HMR_5478, encoded by SLC7A5.
- alanine [extracellular] + methionine [cytosol] + Na+ [extracellular] -> alanine [cytosol] + methionine [extracellular] + Na+ [cytosol]. HMR_5605, encoded by SLC7A6 or SLC7A5.
- alanine [cytosol] + cysteine [extracellular] -> alanine [extracellular] + cysteine [cytosol]. HMR_5479, encoded by SLC7A5.
- alanine [extracellular] + Na+ [extracellular] + tryptophan [cytosol] -> alanine [cytosol] + Na+ [cytosol] + tryptophan [extracellular]. HMR_5606, encoded by SLC7A6 or SLC7A5.
- alanine [cytosol] + leucine [extracellular] -> alanine [extracellular] + leucine [cytosol]. HMR_5480, encoded by SLC7A5.
- alanine [extracellular] + Na+ [extracellular] + phenylalanine [cytosol] -> alanine [cytosol] + Na+ [cytosol] + phenylalanine [extracellular]. HMR_5607, encoded by SLC7A6 or SLC7A5.
- alanine [cytosol] + proline [extracellular] -> alanine [extracellular] + proline [cytosol]. HMR_5481, encoded by SLC7A5.
- alanine [extracellular] + Na+ [extracellular] + tyrosine [cytosol] -> alanine [cytosol] + Na+ [cytosol] + tyrosine [extracellular]. HMR_5608, encoded by SLC7A6 or SLC7A5.
- alanine [cytosol] + asparagine [extracellular] -> alanine [extracellular] + asparagine [cytosol]. HMR_5482, encoded by SLC7A5.
- alanine [extracellular] + cysteine [cytosol] + Na+ [extracellular] -> alanine [cytosol] + cysteine [extracellular] + Na+ [cytosol]. HMR_5609, encoded by SLC7A6 or SLC1A5 or SLC1A4.
- alanine [cytosol] + valine [extracellular] -> alanine [extracellular] + valine [cytosol]. HMR_5483, encoded by SLC7A5.
- alanine [extracellular] + leucine [cytosol] + Na+ [extracellular] -> alanine [cytosol] + leucine [extracellular] + Na+ [cytosol]. HMR_5610, encoded by SLC7A6 or SLC7A5.
- alanine [cytosol] + threonine [extracellular] -> alanine [extracellular] + threonine [cytosol]. HMR_5484, encoded by SLC7A5.
- alanine [extracellular] + Na+ [extracellular] + proline [cytosol] -> alanine [cytosol] + Na+ [cytosol] + proline [extracellular]. HMR_5611, encoded by SLC7A6 or SLC7A5.
- alanine [cytosol] + homoserine [extracellular] -> alanine [extracellular] + homoserine [cytosol]. HMR_5485, encoded by SLC7A5.
- alanine [extracellular] + asparagine [cytosol] + Na+ [extracellular] -> alanine [cytosol] + asparagine [extracellular] + Na+ [cytosol]. HMR_5612, encoded by SLC7A6 or SLC1A5.
- alanine [cytosol] + isoleucine [extracellular] -> alanine [extracellular] + isoleucine [cytosol]. HMR_5486, encoded by SLC7A5.
- alanine [extracellular] + Na+ [extracellular] + valine [cytosol] -> alanine [cytosol] + Na+ [cytosol] + valine [extracellular]. HMR_5613, encoded by SLC7A6 or SLC7A5.